One subsystem of ecModel (SysBioChalmers/EnzymeConstrained_humanModels), a genome-scale metabolic model of Homo sapiens: 21 reactions and 17 genes.
The model file names no subsystems; reactions are grouped by the subsystem or pathway that their identifiers have in BiGG, VMH, KEGG or MetaCyc, so a group may be only a fragment of its pathway.

1. Glcn-Acylpi Mannosyltransferase, Endoplasmic Reticulum (arm)
   0.1 dolichyl-phosphate-D-mannose + glucosaminyl-acylphosphatidylinositol → pmet_GPIMTer_L  (endoplasmic reticulum)
   Genes: PIGM or PIGX

2. Glcn-Acylpi Mannosyltransferase, Endoplasmic Reticulum (arm)
   glucosaminyl-acylphosphatidylinositol + 0.1 Dolichyl Phosphate D-Mannose, Human Uterine Homolog → pmet_GPIMTer_U  (endoplasmic reticulum)
   Genes: PIGM or PIGX

3. H2 Mannosyltransferase, Endoplasmic Reticulum (No1)
   mgacpail heparan sulfate [endoplasmic reticulum] + 0.1 Dolichyl Phosphate D-Mannose, Human Uterine Homolog [endoplasmic reticulum] + 5.08751e-08 prot_Q9NUD9 [extracellular] → H+ [endoplasmic reticulum] + m2gacpail heparan sulfate [endoplasmic reticulum] + 0.1 Dolichyl Phosphate [endoplasmic reticulum]
   Genes: PIGV

4. H3 Mannosyltransferase, Endoplasmic Reticulum (No1)
   m2gacpail heparan sulfate [endoplasmic reticulum] + 0.1 Dolichyl Phosphate D-Mannose, Human Uterine Homolog [endoplasmic reticulum] + 5.08751e-08 prot_Q92521 [extracellular] → H+ [endoplasmic reticulum] + m3gacpail heparan sulfate [endoplasmic reticulum] + 0.1 Dolichyl Phosphate [endoplasmic reticulum]
   Genes: PIGB

5. H5 Mannosyltransferase, Endoplasmic Reticulum (No1)
   emgacpail heparan sulfate [endoplasmic reticulum] + 0.1 Dolichyl Phosphate D-Mannose, Human Uterine Homolog [endoplasmic reticulum] + 5.08751e-08 prot_Q9NUD9 [extracellular] → H+ [endoplasmic reticulum] + memgacpail heparan sulfate [endoplasmic reticulum] + 0.1 Dolichyl Phosphate [endoplasmic reticulum]
   Genes: PIGV

6. B Mannosyltransferase, Endoplasmic Reticulum (No1)
   memgacpail heparan sulfate [endoplasmic reticulum] + 0.1 Dolichyl Phosphate D-Mannose, Human Uterine Homolog [endoplasmic reticulum] + 5.08751e-08 prot_Q92521 [extracellular] → H+ [endoplasmic reticulum] + m2emgacpail heparan sulfate [endoplasmic reticulum] + 0.1 Dolichyl Phosphate [endoplasmic reticulum]
   Genes: PIGB

7. H6 Mannosyltransferase, Endoplasmic Reticulum (No1)
   m2emgacpail heparan sulfate [endoplasmic reticulum] + 0.1 Dolichyl Phosphate D-Mannose, Human Uterine Homolog [endoplasmic reticulum] + 5.08751e-08 prot_Q86VD9 [extracellular] → H+ [endoplasmic reticulum] + m3emgacpail heparan sulfate [endoplasmic reticulum] + 0.1 Dolichyl Phosphate [endoplasmic reticulum]
   Genes: PIGZ

8. H7 Mannosyltransferase, Endoplasmic Reticulum (No1)
   em2emgacpail heparan sulfate [endoplasmic reticulum] + 0.1 Dolichyl Phosphate D-Mannose, Human Uterine Homolog [endoplasmic reticulum] + 5.08751e-08 prot_Q86VD9 [extracellular] → H+ [endoplasmic reticulum] + mem2emgacpail heparan sulfate [endoplasmic reticulum] + 0.1 Dolichyl Phosphate [endoplasmic reticulum]
   Genes: PIGZ

9. Phosphatidylinositol-3,4,5-Trisphosphate 3-Phosphatase, EC 3.1.3.67
   1-phosphatidyl-1D-myo-inositol-5-phosphate + H2O → PI pool + Pi  (nucleus)

10. Phosphatidylinositol-3,4,5-Trisphosphate 3-Phosphatase (reversible), EC 3.1.3.67
   PI pool + Pi → 1-phosphatidyl-1D-myo-inositol-5-phosphate + H2O  (nucleus)

11. Phosphatidylinositol 3-Kinase (arm)
   1-phosphatidyl-1D-myo-inositol-5-phosphate + ATP → pmet_RE2973N  (nucleus)
   Genes: PIK3C2A or PIK3C2B or PIK3C2G

12. Phosphatidylinositol-3,4-Bisphosphate 4-Phosphatase (No1)
   H2O [mitochondria] + phosphatidylinositol-4,5-bisphosphate [mitochondria] + 5.04134e-07 prot_Q9NWU1 [extracellular] → Pi [mitochondria] + 1-phosphatidyl-1D-myo-inositol-5-phosphate [mitochondria]
   Genes: OXSM

13. 1-Phosphatidylinositol 4-Kinase (arm)
   ATP + 1-phosphatidyl-1D-myo-inositol-5-phosphate → pmet_RE2972M  (mitochondria)
   Genes: PI4KB or PI4KA

14. Phosphatidylinositol-3,4-Bisphosphate 4-Phosphatase (reversible) (No1)
   Pi [mitochondria] + 1-phosphatidyl-1D-myo-inositol-5-phosphate [mitochondria] + 5.04134e-07 prot_Q9NWU1 [extracellular] → H2O [mitochondria] + phosphatidylinositol-4,5-bisphosphate [mitochondria]
   Genes: OXSM

15. 1-Phosphatidylinositol-4-Phosphate 5-Kinase (arm)
   ATP + phosphatidylinositol-3,5-bisphosphate → pmet_RE1957R  (endoplasmic reticulum)
   Genes: PIP4K2A or PIP4K2C or PIP4K2B

16. Phosphatidylinositol-3,4,5-Trisphosphate 3-Phosphatase (No1)
   H2O [endoplasmic reticulum] + phosphatidylinositol-3,4,5-trisphosphate [endoplasmic reticulum] + 0.00231481 prot_Q6XPS3 [extracellular] → phosphatidylinositol-3,5-bisphosphate [endoplasmic reticulum] + Pi [endoplasmic reticulum]
   Genes: TPTE2

17. Phosphatidylinositol-3,4,5-Trisphosphate 3-Phosphatase (reversible) (No1)
   phosphatidylinositol-3,5-bisphosphate [endoplasmic reticulum] + Pi [endoplasmic reticulum] + 0.00231481 prot_Q6XPS3 [extracellular] → H2O [endoplasmic reticulum] + phosphatidylinositol-3,4,5-trisphosphate [endoplasmic reticulum]
   Genes: TPTE2

18. Phospholipase D (No1)
   H2O [cytosol] + PI pool [cytosol] + 0.000298686 prot_O14939 [extracellular] → H+ [cytosol] + inositol [cytosol] + phosphatidate-LD-TAG pool [cytosol]
   Genes: PLD2

19. Phospholipase D (reversible) (No1)
   H+ [cytosol] + inositol [cytosol] + phosphatidate-LD-TAG pool [cytosol] + 0.000298686 prot_O14939 [extracellular] → H2O [cytosol] + PI pool [cytosol]
   Genes: PLD2

20. Phospholipase D (No1)
   H2O [endoplasmic reticulum] + PI pool [endoplasmic reticulum] + 0.000298686 prot_Q13393 [extracellular] → H+ [endoplasmic reticulum] + inositol [endoplasmic reticulum] + phosphatidate-LD-TAG pool [endoplasmic reticulum]
   Genes: PLD1

21. Phospholipase D (reversible) (No1)
   H+ [endoplasmic reticulum] + inositol [endoplasmic reticulum] + phosphatidate-LD-TAG pool [endoplasmic reticulum] + 0.000298686 prot_Q13393 [extracellular] → H2O [endoplasmic reticulum] + PI pool [endoplasmic reticulum]
   Genes: PLD1

Genes: PIGB, PIGM, PIGX, PIGV, PIGZ, OXSM, PIP4K2A, PIP4K2C, PIP4K2B, PI4KB, PI4KA, PIK3C2A, PIK3C2B, PIK3C2G, TPTE2, PLD2, PLD1

Subsystem: Phosphatidylinositol phosphate metabolism